Cardiolipin Biosynthesis CL(16:1(9Z)/22:5(7Z,10Z,13Z,16Z,19Z)/22:5(7Z,10Z,13Z,16Z,19Z)/20:4(5Z,8Z,11Z,14Z)) (SMP0069337, PW070350)

Organism: Mus musculus
Category: Metabolic

Description
Cardiolipin (CL) is an important component of the inner mitochondrial membrane where it constitutes about 20% of the total lipid composition. It is essential for the optimal function of numerous enzymes that are involved in mitochondrial energy metabolism (Wikipedia). Cardiolipin biosynthesis occurs mainly in the mitochondria, but there also exists an alternative synthesis route for CDP-diacylglycerol that takes place in the endoplasmic reticulum. This second route may supplement this pathway. All membrane-localized enzymes are coloured dark green in the image. First, dihydroxyacetone phosphate (or glycerone phosphate) from glycolysis is used by the cytosolic enzyme glycerol-3-phosphate dehydrogenase [NAD(+)] to synthesize sn-glycerol 3-phosphate. Second, the mitochondrial outer membrane enzyme glycerol-3-phosphate acyltransferase esterifies an acyl-group to the sn-1 position of sn-glycerol 3-phosphate to form 1-acyl-sn-glycerol 3-phosphate (lysophosphatidic acid or LPA). Third, the enzyme 1-acyl-sn-glycerol-3-phosphate acyltransferase converts LPA into phosphatidic acid (PA or 1,2-diacyl-sn-glycerol 3-phosphate) by esterifying an acyl-group to the sn-2 position of the glycerol backbone. PA is then transferred to the inner mitochondrial membrane to continue cardiolipin synthesis. Fourth, magnesium-dependent phosphatidate cytidylyltransferase catalyzes the conversion of PA into CDP-diacylglycerol. Fifth, CDP-diacylglycerol--glycerol-3-phosphate 3-phosphatidyltransferase synthesizes phosphatidylglycerophosphate (PGP). Sixth, phosphatidylglycerophosphatase and protein-tyrosine phosphatase dephosphorylates PGP to form phosphatidylglycerol (PG). Last, cardiolipin synthase catalyzes the synthesis of cardiolipin by transferring a phosphatidyl group from a second CDP-diacylglycerol to PG. It requires a divalent metal cation cofactor.

Steps
1. NADH + Dihydroxyacetone phosphate + Hydrogen Ion => NAD + Glycerol 3-phosphate; catalyst: Glycerol-3-phosphate dehydrogenase [NAD(+)], cytoplasmic (Gpd1)
2. Palmitoleyl-CoA + Glycerol 3-phosphate => Coenzyme A + LPA(16:1(9Z)/0:0); catalyst: Glycerol-3-phosphate acyltransferase 1, mitochondrial (Gpam)
3. Clupanodonoyl-CoA + LPA(16:1(9Z)/0:0) => Coenzyme A + PA(16:1(9Z)/22:5(7Z,10Z,13Z,16Z,19Z)); catalyst: 1-acyl-sn-glycerol-3-phosphate acyltransferase epsilon (Agpat5)
4. Transport: PA(16:1(9Z)/22:5(7Z,10Z,13Z,16Z,19Z)) [Mitochondrial Outer Membrane] => PA(16:1(9Z)/22:5(7Z,10Z,13Z,16Z,19Z)) [Mitochondrial Inner Membrane]
5. PA(16:1(9Z)/22:5(7Z,10Z,13Z,16Z,19Z)) + Cytidine triphosphate => Pyrophosphate + CDP-DG(16:1(9Z)/22:5(7Z,10Z,13Z,16Z,19Z)); catalyst: Phosphatidate cytidylyltransferase 2 (Cds2); EC 2.7.7.41
6. Glycerol 3-phosphate + CDP-DG(16:1(9Z)/22:5(7Z,10Z,13Z,16Z,19Z)) => Cytidine monophosphate + PGP(16:1(9Z)/22:5(7Z,10Z,13Z,16Z,19Z)); catalyst: CDP-diacylglycerol--glycerol-3-phosphate 3-phosphatidyltransferase, mitochondrial (Pgs1); EC 2.7.8.5
7. PGP(16:1(9Z)/22:5(7Z,10Z,13Z,16Z,19Z)) + Water => PG(16:1(9Z)/22:5(7Z,10Z,13Z,16Z,19Z)) + Phosphate; catalyst: Phosphatidylglycerophosphatase and protein-tyrosine phosphatase 1 (Ptpmt1)
8. CDP-DG(22:5(7Z,10Z,13Z,16Z,19Z)/20:4(5Z,8Z,11Z,14Z)) + PG(16:1(9Z)/22:5(7Z,10Z,13Z,16Z,19Z)) => Cytidine monophosphate + CL(16:1(9Z)/22:5(7Z,10Z,13Z,16Z,19Z)/22:5(7Z,10Z,13Z,16Z,19Z)/20:4(5Z,8Z,11Z,14Z)); catalyst: Cardiolipin synthase (CMP-forming) (Crls1)

Linked pathways
Glycolysis via Dihydroxyacetone phosphate

Proteins
Glycerol-3-phosphate acyltransferase 1, mitochondrial (Gpam, Q61586); Phosphatidylglycerophosphatase and protein-tyrosine phosphatase 1 (Ptpmt1, Q66GT5); CDP-diacylglycerol--glycerol-3-phosphate 3-phosphatidyltransferase, mitochondrial (Pgs1, Q8BHF7); Phosphatidate cytidylyltransferase 2 (Cds2, Q99L43); 1-acyl-sn-glycerol-3-phosphate acyltransferase epsilon (Agpat5, Q9D1E8); Cardiolipin synthase (CMP-forming) (Crls1, Q80ZM8); Glycerol-3-phosphate dehydrogenase [NAD(+)], cytoplasmic (Gpd1, P13707)

Metabolites
CDP-DG(16:1(9Z)/22:5(7Z,10Z,13Z,16Z,19Z)); CDP-DG(22:5(7Z,10Z,13Z,16Z,19Z)/20:4(5Z,8Z,11Z,14Z)); CL(16:1(9Z)/22:5(7Z,10Z,13Z,16Z,19Z)/22:5(7Z,10Z,13Z,16Z,19Z)/20:4(5Z,8Z,11Z,14Z)); Clupanodonoyl-CoA; Coenzyme A; Cytidine monophosphate; Cytidine triphosphate; Dihydroxyacetone phosphate; Glycerol 3-phosphate; Hydrogen Ion; LPA(16:1(9Z)/0:0); NAD; NADH; PA(16:1(9Z)/22:5(7Z,10Z,13Z,16Z,19Z)); PG(16:1(9Z)/22:5(7Z,10Z,13Z,16Z,19Z)); PGP(16:1(9Z)/22:5(7Z,10Z,13Z,16Z,19Z)); Palmitoleyl-CoA; Phosphate; Pyrophosphate; Water